ecModel (SysBioChalmers/EnzymeConstrained_humanModels): Transport, extracellular (part 4 of 17)
Organism: Homo sapiens
3225 reactions and 372 genes.
The model file names no subsystems; reactions are grouped by the subsystem or pathway that their identifiers have in BiGG, VMH, KEGG or MetaCyc, so a group may be only a fragment of its pathway.

505. 3-dehydro-lithocholic acid ABC bile acid transporter (3DHLCAabc)
   ATP [cytosol] + H2O [cytosol] + 3-dehydro-Lithocholate [cytosol] => ADP [cytosol] + H+ [cytosol] + Pi [cytosol] + 3-dehydro-Lithocholate [extracellular]
   Genes: ABCC2 or ABCB11 or ABCC3

506. 3-dehydro-lithocholic acid transport via sodium cotransport (3DHLCAt2)
   2 Na+ [extracellular] + 3-dehydro-Lithocholate [extracellular] => 2 Na+ [cytosol] + 3-dehydro-Lithocholate [cytosol]
   Genes: SLC10A1 or SLC10A2

507. 7-Dehydrochenodeoxycholic acid transport via bicarbonate countertransport (reversible) (7DHCDCHOLt_REV)
   HCO3- [extracellular] + 7-Dehydrochenodeoxycholic acid; 7oxo-3alpha-hydroxy-5beta-cholan-24-oic acid [cytosol] => HCO3- [cytosol] + 7-Dehydrochenodeoxycholic acid; 7oxo-3alpha-hydroxy-5beta-cholan-24-oic acid [extracellular]
   Genes: SLCO1B3 or SLCO1B1 or SLC51A or SLC51B

508. 7-Dehydrochenodeoxycholic acid transport via bicarbonate countertransport (7DHCDCHOLt)
   HCO3- [cytosol] + 7-Dehydrochenodeoxycholic acid; 7oxo-3alpha-hydroxy-5beta-cholan-24-oic acid [extracellular] => HCO3- [extracellular] + 7-Dehydrochenodeoxycholic acid; 7oxo-3alpha-hydroxy-5beta-cholan-24-oic acid [cytosol]
   Genes: SLCO1B3 or SLCO1B1 or SLC51A or SLC51B

509. 7-Dehydrochenodeoxycholic acid ABC bile acid transporter (7DHCDCHOLabc)
   ATP [cytosol] + H2O [cytosol] + 7-Dehydrochenodeoxycholic acid; 7oxo-3alpha-hydroxy-5beta-cholan-24-oic acid [cytosol] => ADP [cytosol] + H+ [cytosol] + Pi [cytosol] + 7-Dehydrochenodeoxycholic acid; 7oxo-3alpha-hydroxy-5beta-cholan-24-oic acid [extracellular]
   Genes: ABCC2 or ABCB11 or ABCC3 or ABCC4

510. 7-Dehydrochenodeoxycholic acid transport via sodium cotransport (7DHCDCHOLt2)
   2 Na+ [extracellular] + 7-Dehydrochenodeoxycholic acid; 7oxo-3alpha-hydroxy-5beta-cholan-24-oic acid [extracellular] => 2 Na+ [cytosol] + 7-Dehydrochenodeoxycholic acid; 7oxo-3alpha-hydroxy-5beta-cholan-24-oic acid [cytosol]
   Genes: SLC10A1 or SLC10A2

511. 7-Dehydrocholic acid transport via bicarbonate countertransport (reversible) (7DHCHOLt_REV)
   HCO3- [extracellular] + 7-Dehydrocholic acid; 7-Oxodeoxycholic acid; 7oxo-3alpha,12alpha-Dihydroxy-5beta-cholan-24-oic acid [cytosol] => HCO3- [cytosol] + 7-Dehydrocholic acid; 7-Oxodeoxycholic acid; 7oxo-3alpha,12alpha-Dihydroxy-5beta-cholan-24-oic acid [extracellular]
   Genes: SLCO1B3 or SLCO1B1 or SLC51A or SLC51B

512. 7-Dehydrocholic acid transport via bicarbonate countertransport (7DHCHOLt)
   HCO3- [cytosol] + 7-Dehydrocholic acid; 7-Oxodeoxycholic acid; 7oxo-3alpha,12alpha-Dihydroxy-5beta-cholan-24-oic acid [extracellular] => HCO3- [extracellular] + 7-Dehydrocholic acid; 7-Oxodeoxycholic acid; 7oxo-3alpha,12alpha-Dihydroxy-5beta-cholan-24-oic acid [cytosol]
   Genes: SLCO1B3 or SLCO1B1 or SLC51A or SLC51B

513. 7-Dehydrocholic acid ABC bile acid transporter (7DHCHOLabc)
   ATP [cytosol] + H2O [cytosol] + 7-Dehydrocholic acid; 7-Oxodeoxycholic acid; 7oxo-3alpha,12alpha-Dihydroxy-5beta-cholan-24-oic acid [cytosol] => ADP [cytosol] + H+ [cytosol] + Pi [cytosol] + 7-Dehydrocholic acid; 7-Oxodeoxycholic acid; 7oxo-3alpha,12alpha-Dihydroxy-5beta-cholan-24-oic acid [extracellular]
   Genes: ABCC2 or ABCB11 or ABCC3 or ABCC4

514. 7-Dehydrocholic acid transport via sodium cotransport (7DHCHOLt2)
   2 Na+ [extracellular] + 7-Dehydrocholic acid; 7-Oxodeoxycholic acid; 7oxo-3alpha,12alpha-Dihydroxy-5beta-cholan-24-oic acid [extracellular] => 2 Na+ [cytosol] + 7-Dehydrocholic acid; 7-Oxodeoxycholic acid; 7oxo-3alpha,12alpha-Dihydroxy-5beta-cholan-24-oic acid [cytosol]
   Genes: SLC10A1 or SLC10A2

515. Cholic acid 3-sulfate transport via bicarbonate countertransport (reversible) (CA3St_REV)
   HCO3- [extracellular] + Cholic acid 3-sulfate [cytosol] => HCO3- [cytosol] + Cholic acid 3-sulfate [extracellular]
   Genes: SLCO1B3 or SLCO1B1

516. Cholic acid 3-sulfate transport via bicarbonate countertransport (CA3St)
   HCO3- [cytosol] + Cholic acid 3-sulfate [extracellular] => HCO3- [extracellular] + Cholic acid 3-sulfate [cytosol]
   Genes: SLCO1B3 or SLCO1B1

517. Coprostanol transport via bicarbonate countertransport (reversible) (COPROSTt_REV)
   HCO3- [extracellular] + Coprostanol [cytosol] => HCO3- [cytosol] + Coprostanol [extracellular]
   Genes: SLCO1B3 or SLCO1B1 or SLC51A or SLC51B

518. Coprostanol transport via bicarbonate countertransport (COPROSTt)
   HCO3- [cytosol] + Coprostanol [extracellular] => HCO3- [extracellular] + Coprostanol [cytosol]
   Genes: SLCO1B3 or SLCO1B1 or SLC51A or SLC51B

519. Coprostanol ABC bile acid transporter (COPROSTabc)
   ATP [cytosol] + H2O [cytosol] + Coprostanol [cytosol] => ADP [cytosol] + H+ [cytosol] + Pi [cytosol] + Coprostanol [extracellular]
   Genes: ABCC2 or ABCB11 or ABCC3 or ABCC4

520. Coprostanol transport via sodium cotransport (COPROSTt2)
   2 Na+ [extracellular] + Coprostanol [extracellular] => 2 Na+ [cytosol] + Coprostanol [cytosol]
   Genes: SLC10A1 or SLC10A2

521. Deoxycholic acid 3-sulfate transport via bicarbonate countertransport (reversible) (DCA3St_REV)
   HCO3- [extracellular] + Deoxycholic acid 3-sulfate [cytosol] => HCO3- [cytosol] + Deoxycholic acid 3-sulfate [extracellular]
   Genes: SLCO1B3 or SLCO1B1

522. Deoxycholic acid 3-sulfate transport via bicarbonate countertransport (DCA3St)
   HCO3- [cytosol] + Deoxycholic acid 3-sulfate [extracellular] => HCO3- [extracellular] + Deoxycholic acid 3-sulfate [cytosol]
   Genes: SLCO1B3 or SLCO1B1

523. Glycocholic acid 3-sulfate transport via bicarbonate countertransport (reversible) (GCA3St_REV)
   HCO3- [extracellular] + Glycocholic acid 3-sulfate [cytosol] => HCO3- [cytosol] + Glycocholic acid 3-sulfate [extracellular]
   Genes: SLCO1B3 or SLCO1B1

524. Glycocholic acid 3-sulfate transport via bicarbonate countertransport (GCA3St)
   HCO3- [cytosol] + Glycocholic acid 3-sulfate [extracellular] => HCO3- [extracellular] + Glycocholic acid 3-sulfate [cytosol]
   Genes: SLCO1B3 or SLCO1B1

525. Glycochenodeoxycholic acid 3-sulfate via bicarbonate countertransport (reversible) (GCDCA3St_REV)
   HCO3- [extracellular] + Glycochenodeoxycholic acid 3-sulfate [cytosol] => HCO3- [cytosol] + Glycochenodeoxycholic acid 3-sulfate [extracellular]
   Genes: SLCO1B3 or SLCO1B1

526. Glycochenodeoxycholic acid 3-sulfate via bicarbonate countertransport (GCDCA3St)
   HCO3- [cytosol] + Glycochenodeoxycholic acid 3-sulfate [extracellular] => HCO3- [extracellular] + Glycochenodeoxycholic acid 3-sulfate [cytosol]
   Genes: SLCO1B3 or SLCO1B1

527. Glycodeoxycholic acid 3-sulfate via bicarbonate countertransport (reversible) (GDCA3St_REV)
   HCO3- [extracellular] + Glycodeoxycholic acid 3-sulfate [cytosol] => HCO3- [cytosol] + Glycodeoxycholic acid 3-sulfate [extracellular]
   Genes: SLCO1B3 or SLCO1B1

528. Glycodeoxycholic acid 3-sulfate via bicarbonate countertransport (GDCA3St)
   HCO3- [cytosol] + Glycodeoxycholic acid 3-sulfate [extracellular] => HCO3- [extracellular] + Glycodeoxycholic acid 3-sulfate [cytosol]
   Genes: SLCO1B3 or SLCO1B1

529. Glycoursodeoxycholic acid 3-sulfate via bicarbonate countertransport (reversible) (GUDCA3St_REV)
   HCO3- [extracellular] + Glycoursodeoxycholic acid 3-sulfate [cytosol] => HCO3- [cytosol] + Glycoursodeoxycholic acid 3-sulfate [extracellular]
   Genes: SLCO1B3 or SLCO1B1

530. Glycoursodeoxycholic acid 3-sulfate via bicarbonate countertransport (GUDCA3St)
   HCO3- [cytosol] + Glycoursodeoxycholic acid 3-sulfate [extracellular] => HCO3- [extracellular] + Glycoursodeoxycholic acid 3-sulfate [cytosol]
   Genes: SLCO1B3 or SLCO1B1

531. hyocholic acid transport via bicarbonate countertransport (reversible) (HYOCHOLt_REV)
   HCO3- [extracellular] + Hyocholic acid; gamma-Muricholate [cytosol] => HCO3- [cytosol] + Hyocholic acid; gamma-Muricholate [extracellular]
   Genes: SLCO1B3 or SLCO1B1 or SLC51A or SLC51B

532. hyocholic acid transport via bicarbonate countertransport (HYOCHOLt)
   HCO3- [cytosol] + Hyocholic acid; gamma-Muricholate [extracellular] => HCO3- [extracellular] + Hyocholic acid; gamma-Muricholate [cytosol]
   Genes: SLCO1B3 or SLCO1B1 or SLC51A or SLC51B

533. hyocholic acid ABC bile acid transporter (HYOCHOLabc)
   ATP [cytosol] + H2O [cytosol] + Hyocholic acid; gamma-Muricholate [cytosol] => ADP [cytosol] + H+ [cytosol] + Pi [cytosol] + Hyocholic acid; gamma-Muricholate [extracellular]
   Genes: ABCC2 or ABCB11 or ABCC3

534. hyocholic acid transport via sodium cotransport (HYOCHOLt2)
   2 Na+ [extracellular] + Hyocholic acid; gamma-Muricholate [extracellular] => 2 Na+ [cytosol] + Hyocholic acid; gamma-Muricholate [cytosol]
   Genes: SLC10A1 or SLC10A2

535. Bile salt transport (hyocholic acid) (HYOCHOLtr)
   Hyocholic acid; gamma-Muricholate [cytosol] => Hyocholic acid; gamma-Muricholate [endoplasmic reticulum]

536. Bile salt transport (hyocholic acid) (reversible) (HYOCHOLtr_REV)
   Hyocholic acid; gamma-Muricholate [endoplasmic reticulum] => Hyocholic acid; gamma-Muricholate [cytosol]

537. Isochenodeoxycholic acid transport via bicarbonate countertransport (reversible) (ICDCHOLt_REV)
   HCO3- [extracellular] + Isochenodeoxycholic acid; 3beta,7alpha-Dihydroxy-5beta-cholanic acid [cytosol] => HCO3- [cytosol] + Isochenodeoxycholic acid; 3beta,7alpha-Dihydroxy-5beta-cholanic acid [extracellular]
   Genes: SLCO1B3 or SLCO1B1 or SLC51A or SLC51B

538. Isochenodeoxycholic acid transport via bicarbonate countertransport (ICDCHOLt)
   HCO3- [cytosol] + Isochenodeoxycholic acid; 3beta,7alpha-Dihydroxy-5beta-cholanic acid [extracellular] => HCO3- [extracellular] + Isochenodeoxycholic acid; 3beta,7alpha-Dihydroxy-5beta-cholanic acid [cytosol]
   Genes: SLCO1B3 or SLCO1B1 or SLC51A or SLC51B

539. Isochenodeoxycholic acid ABC bile acid transporter (ICDCHOLabc)
   ATP [cytosol] + H2O [cytosol] + Isochenodeoxycholic acid; 3beta,7alpha-Dihydroxy-5beta-cholanic acid [cytosol] => ADP [cytosol] + H+ [cytosol] + Pi [cytosol] + Isochenodeoxycholic acid; 3beta,7alpha-Dihydroxy-5beta-cholanic acid [extracellular]
   Genes: ABCC2 or ABCB11 or ABCC3 or ABCC4

540. Isochenodeoxycholic acid transport via sodium cotransport (ICDCHOLt2)
   2 Na+ [extracellular] + Isochenodeoxycholic acid; 3beta,7alpha-Dihydroxy-5beta-cholanic acid [extracellular] => 2 Na+ [cytosol] + Isochenodeoxycholic acid; 3beta,7alpha-Dihydroxy-5beta-cholanic acid [cytosol]
   Genes: SLC10A1 or SLC10A2

541. Isocholic acid transport via bicarbonate countertransport (reversible) (ISOCHOLt_REV)
   HCO3- [extracellular] + Isochenodeoxycholic acid; 3beta,7alpha,12alpha-Trihydroxy-5beta-cholanic acid [cytosol] => HCO3- [cytosol] + Isochenodeoxycholic acid; 3beta,7alpha,12alpha-Trihydroxy-5beta-cholanic acid [extracellular]
   Genes: SLCO1B3 or SLCO1B1 or SLC51A or SLC51B

542. Isocholic acid transport via bicarbonate countertransport (ISOCHOLt)
   HCO3- [cytosol] + Isochenodeoxycholic acid; 3beta,7alpha,12alpha-Trihydroxy-5beta-cholanic acid [extracellular] => HCO3- [extracellular] + Isochenodeoxycholic acid; 3beta,7alpha,12alpha-Trihydroxy-5beta-cholanic acid [cytosol]
   Genes: SLCO1B3 or SLCO1B1 or SLC51A or SLC51B

543. Isocholic acid ABC bile acid transporter (ISOCHOLabc)
   ATP [cytosol] + H2O [cytosol] + Isochenodeoxycholic acid; 3beta,7alpha,12alpha-Trihydroxy-5beta-cholanic acid [cytosol] => ADP [cytosol] + H+ [cytosol] + Pi [cytosol] + Isochenodeoxycholic acid; 3beta,7alpha,12alpha-Trihydroxy-5beta-cholanic acid [extracellular]
   Genes: ABCC2 or ABCB11 or ABCC3 or ABCC4

544. Isocholic acid transport via sodium cotransport (ISOCHOLt2)
   2 Na+ [extracellular] + Isochenodeoxycholic acid; 3beta,7alpha,12alpha-Trihydroxy-5beta-cholanic acid [extracellular] => 2 Na+ [cytosol] + Isochenodeoxycholic acid; 3beta,7alpha,12alpha-Trihydroxy-5beta-cholanic acid [cytosol]
   Genes: SLC10A1 or SLC10A2

545. Lithocholic acid 3-sulfate transport via bicarbonate countertransport (reversible) (LCA3St_REV)
   HCO3- [extracellular] + Lithocholic acid 3-sulfate [cytosol] => HCO3- [cytosol] + Lithocholic acid 3-sulfate [extracellular]
   Genes: SLCO1B3 or SLCO1B1

546. Lithocholic acid 3-sulfate transport via bicarbonate countertransport (LCA3St)
   HCO3- [cytosol] + Lithocholic acid 3-sulfate [extracellular] => HCO3- [extracellular] + Lithocholic acid 3-sulfate [cytosol]
   Genes: SLCO1B3 or SLCO1B1

547. Taurocholic acid 3-sulfate transport via bicarbonate countertransport (reversible) (TCA3St_REV)
   HCO3- [extracellular] + Taurocholic acid 3-sulfate [cytosol] => HCO3- [cytosol] + Taurocholic acid 3-sulfate [extracellular]
   Genes: SLCO1B3 or SLCO1B1

548. HMR_7651
   estradiol-17beta 3-glucuronide [extracellular] + HCO3- [cytosol] => estradiol-17beta 3-glucuronide [cytosol] + HCO3- [extracellular]
   Genes: SLCO1A2 or SLCO4A1 or SLCO1B3 or SLCO1B1 or SLCO1C1

549. HMR_7650
   ATP [cytosol] + estradiol-17beta 3-glucuronide [cytosol] + H2O [cytosol] => ADP [cytosol] + estradiol-17beta 3-glucuronide [extracellular] + Pi [cytosol]
   Genes: ABCC4

550. 17-Beta-D-Glucuronide Transport (ATP-Dependent) (ESTRADIOLGLCt2)
   ATP [cytosol] + estradiol-17beta 3-glucuronide [cytosol] + H2O [cytosol] => ADP [cytosol] + estradiol-17beta 3-glucuronide [extracellular] + H+ [cytosol] + Pi [cytosol]
   Genes: ABCC4

551. Taurochenodeoxycholic acid 3-sulfate transport via bicarbonate countertransport (reversible) (TCDCA3St_REV)
   HCO3- [extracellular] + Taurochenodeoxycholic acid 3-sulfate [cytosol] => HCO3- [cytosol] + Taurochenodeoxycholic acid 3-sulfate [extracellular]
   Genes: SLCO1B3 or SLCO1B1

552. HMR_7902
   2 HCO3- [cytosol] + oxalate [extracellular] => 2 HCO3- [extracellular] + oxalate [cytosol]
   Genes: SLC26A3 or SLC26A1 or SLC26A2

553. Taurodeoxycholic acid 3-sulfate transport via bicarbonate countertransport (reversible) (TDCA3St_REV)
   HCO3- [extracellular] + Taurodeoxycholic acid 3-sulfate [cytosol] => HCO3- [cytosol] + Taurodeoxycholic acid 3-sulfate [extracellular]
   Genes: SLCO1B3 or SLCO1B1

554. HMR_8076
   2 HCO3- [cytosol] + Na+ [cytosol] => 2 HCO3- [extracellular] + Na+ [extracellular]
   Genes: SLC4A7 or SLC4A4 or SLC4A9 or SLC4A5

555. taurohyocholic acid transport via bicarbonate countertransport (reversible) (THYOCHOLt_REV)
   HCO3- [extracellular] + Taurohyocholic acid; N-(3alpha,6alpha,7alpha-Trihydroxy-5beta-cholan-24-oyl)taurine [cytosol] => HCO3- [cytosol] + Taurohyocholic acid; N-(3alpha,6alpha,7alpha-Trihydroxy-5beta-cholan-24-oyl)taurine [extracellular]
   Genes: SLCO1B3 or SLCO1B1 or SLC51A or SLC51B

556. HMR_8077
   3 HCO3- [cytosol] + Na+ [cytosol] => 3 HCO3- [extracellular] + Na+ [extracellular]
   Genes: SLC4A7 or SLC4A4 or SLC4A9 or SLC4A5

557. Tauroursodeoxycholic acid 3-sulfate transport via bicarbonate countertransport (reversible) (TUDCA3St_REV)
   HCO3- [extracellular] + Tauroursodeoxycholic acid 3-sulfate [cytosol] => HCO3- [cytosol] + Tauroursodeoxycholic acid 3-sulfate [extracellular]
   Genes: SLCO1B3 or SLCO1B1

558. HMR_8551
   HCO3- [cytosol] + leukotriene C4 [extracellular] => HCO3- [extracellular] + leukotriene C4 [cytosol]
   Genes: SLCO1B3 or SLCO1B1

559. Ursocholic acid transport via bicarbonate countertransport (reversible) (UCHOLt_REV)
   HCO3- [extracellular] + Ursocholic acid; 3alpha,7beta,12alpha-Trihydroxy-5beta-cholan-24-oic acid; 3alpha,7beta,12alpha-Trihydroxy-5beta-cholanic acid; 7beta-Hydroxyisocholic acid; 7-Epicholic acid [cytosol] => HCO3- [cytosol] + Ursocholic acid; 3alpha,7beta,12alpha-Trihydroxy-5beta-cholan-24-oic acid; 3alpha,7beta,12alpha-Trihydroxy-5beta-cholanic acid; 7beta-Hydroxyisocholic acid; 7-Epicholic acid [extracellular]
   Genes: SLCO1B3 or SLCO1B1 or SLC51A or SLC51B

560. HMR_8659
   cholate [extracellular] + HCO3- [cytosol] => cholate [cytosol] + HCO3- [extracellular]
   Genes: SLCO1A2 or SLCO1B3 or SLCO1B1

561. HMR_1849
   2 ATP [cytosol] + cholate [cytosol] + 2 H2O [cytosol] => 2 ADP [cytosol] + cholate [extracellular] + 2 Pi [cytosol]
   Genes: ABCB11 or ABCC3

562. HMR_8660
   cholate [extracellular] + 2 Na+ [extracellular] => cholate [cytosol] + 2 Na+ [cytosol]
   Genes: SLC10A1 or SLC10A2

563. HMR_8658
   ATP [cytosol] + cholate [cytosol] + H2O [cytosol] => ADP [cytosol] + cholate [extracellular] + Pi [cytosol]
   Genes: ABCB11 or ABCC3

564. ABC Bile Acid Transporter (CHOLATEt3), EC 2.7.7.15
   ATP [cytosol] + cholate [cytosol] + H2O [cytosol] => ADP [cytosol] + cholate [extracellular] + H+ [cytosol] + Pi [cytosol]
   Genes: ABCB11 or ABCC3

565. Ursodeoxycholic acid 3-sulfate transport via bicarbonate countertransport (reversible) (UDCA3St_REV)
   HCO3- [extracellular] + Ursodeoxycholic acid 3-sulfate [cytosol] => HCO3- [cytosol] + Ursodeoxycholic acid 3-sulfate [extracellular]
   Genes: SLCO1B3 or SLCO1B1

566. HMR_8879
   glycocholate [extracellular] + HCO3- [cytosol] => glycocholate [cytosol] + HCO3- [extracellular]
   Genes: SLCO1A2 or SLCO1B3 or SLCO1B1

567. Ursodeoxycholic acid transport via bicarbonate countertransport (reversible) (UDCHOLt_REV)
   HCO3- [extracellular] + ursodeoxycholate [cytosol] => HCO3- [cytosol] + ursodeoxycholate [extracellular]
   Genes: SLCO1B3 or SLCO1B1 or SLC51A or SLC51B

568. HMR_8932
   HCO3- [cytosol] + prostaglandin D2 [extracellular] => HCO3- [extracellular] + prostaglandin D2 [cytosol]
   Genes: SLCO2A1

569. HMR_8933
   HCO3- [cytosol] + prostaglandin E1 [extracellular] => HCO3- [extracellular] + prostaglandin E1 [cytosol]
   Genes: SLCO2A1

570. HMR_8934
   ATP [cytosol] + H2O [cytosol] + prostaglandin E1 [cytosol] => ADP [cytosol] + Pi [cytosol] + prostaglandin E1 [extracellular]
   Genes: ABCC4

571. HMR_6268
   prostaglandin E1 [extracellular] => prostaglandin E1 [cytosol]
   Genes: SLCO2A1 or SLCO3A1

572. Resistance-Nodulation-Cell Division (Rnd) Tcdb:2.A.60.1.14 (r2158)
   HCO3- [cytosol] + S-glutathionyl-2-4-dinitrobenzene [cytosol] + Chenodeoxycholate [extracellular] => HCO3- [extracellular] + S-glutathionyl-2-4-dinitrobenzene [extracellular] + Chenodeoxycholate [cytosol]
   Genes: SLCO1A2

573. Resistance-Nodulation-Cell Division (Rnd) Tcdb:2.A.60.1.14 (r2159)
   HCO3- [cytosol] + S-glutathionyl-ethacrynic acid [cytosol] + Chenodeoxycholate [extracellular] => HCO3- [extracellular] + S-glutathionyl-ethacrynic acid [extracellular] + Chenodeoxycholate [cytosol]
   Genes: SLCO1A2

574. Resistance-Nodulation-Cell Division (Rnd) Tcdb:2.A.60.1.5 (r2238)
   HCO3- [cytosol] + S-glutathionyl-ethacrynic acid [cytosol] + 10-HETE [extracellular] => 10-HETE [cytosol] + HCO3- [extracellular] + S-glutathionyl-ethacrynic acid [extracellular]
   Genes: SLCO1B1

575. Chenodeoxycholic acid 3-sulfate transport via bicarbonate countertransport (HC02220t)
   HCO3- [cytosol] + sulfochenodeoxycholate [extracellular] => HCO3- [extracellular] + sulfochenodeoxycholate [cytosol]
   Genes: SLCO1B3 or SLCO1B1

576. Taurocholic acid 3-sulfate transport via bicarbonate countertransport (TCA3St)
   HCO3- [cytosol] + Taurocholic acid 3-sulfate [extracellular] => HCO3- [extracellular] + Taurocholic acid 3-sulfate [cytosol]
   Genes: SLCO1B3 or SLCO1B1

577. Taurochenodeoxycholic acid 3-sulfate transport via bicarbonate countertransport (TCDCA3St)
   HCO3- [cytosol] + Taurochenodeoxycholic acid 3-sulfate [extracellular] => HCO3- [extracellular] + Taurochenodeoxycholic acid 3-sulfate [cytosol]
   Genes: SLCO1B3 or SLCO1B1

578. Taurochenodeoxycholic acid 3-sulfate ABC bile acid transporter (TCDCA3Sabc)
   ATP [cytosol] + H2O [cytosol] + Taurochenodeoxycholic acid 3-sulfate [cytosol] => ADP [cytosol] + H+ [cytosol] + Pi [cytosol] + Taurochenodeoxycholic acid 3-sulfate [extracellular]
   Genes: ABCC2 or ABCC3 or ABCC4 or ABCG2

579. Taurodeoxycholic acid 3-sulfate transport via bicarbonate countertransport (TDCA3St)
   HCO3- [cytosol] + Taurodeoxycholic acid 3-sulfate [extracellular] => HCO3- [extracellular] + Taurodeoxycholic acid 3-sulfate [cytosol]
   Genes: SLCO1B3 or SLCO1B1

580. Taurodeoxycholic acid 3-sulfate ABC bile acid transporter (TDCA3Sabc)
   ATP [cytosol] + H2O [cytosol] + Taurodeoxycholic acid 3-sulfate [cytosol] => ADP [cytosol] + H+ [cytosol] + Pi [cytosol] + Taurodeoxycholic acid 3-sulfate [extracellular]
   Genes: ABCC2 or ABCC3 or ABCC4 or ABCG2

581. taurohyocholic acid transport via bicarbonate countertransport (THYOCHOLt)
   HCO3- [cytosol] + Taurohyocholic acid; N-(3alpha,6alpha,7alpha-Trihydroxy-5beta-cholan-24-oyl)taurine [extracellular] => HCO3- [extracellular] + Taurohyocholic acid; N-(3alpha,6alpha,7alpha-Trihydroxy-5beta-cholan-24-oyl)taurine [cytosol]
   Genes: SLCO1B3 or SLCO1B1 or SLC51A or SLC51B

582. Tauroursodeoxycholic acid 3-sulfate transport via bicarbonate countertransport (TUDCA3St)
   HCO3- [cytosol] + Tauroursodeoxycholic acid 3-sulfate [extracellular] => HCO3- [extracellular] + Tauroursodeoxycholic acid 3-sulfate [cytosol]
   Genes: SLCO1B3 or SLCO1B1

583. Ursocholic acid transport via bicarbonate countertransport (UCHOLt)
   HCO3- [cytosol] + Ursocholic acid; 3alpha,7beta,12alpha-Trihydroxy-5beta-cholan-24-oic acid; 3alpha,7beta,12alpha-Trihydroxy-5beta-cholanic acid; 7beta-Hydroxyisocholic acid; 7-Epicholic acid [extracellular] => HCO3- [extracellular] + Ursocholic acid; 3alpha,7beta,12alpha-Trihydroxy-5beta-cholan-24-oic acid; 3alpha,7beta,12alpha-Trihydroxy-5beta-cholanic acid; 7beta-Hydroxyisocholic acid; 7-Epicholic acid [cytosol]
   Genes: SLCO1B3 or SLCO1B1 or SLC51A or SLC51B

584. Ursocholic acid ABC bile acid transporter (UCHOLabc)
   ATP [cytosol] + H2O [cytosol] + Ursocholic acid; 3alpha,7beta,12alpha-Trihydroxy-5beta-cholan-24-oic acid; 3alpha,7beta,12alpha-Trihydroxy-5beta-cholanic acid; 7beta-Hydroxyisocholic acid; 7-Epicholic acid [cytosol] => ADP [cytosol] + H+ [cytosol] + Pi [cytosol] + Ursocholic acid; 3alpha,7beta,12alpha-Trihydroxy-5beta-cholan-24-oic acid; 3alpha,7beta,12alpha-Trihydroxy-5beta-cholanic acid; 7beta-Hydroxyisocholic acid; 7-Epicholic acid [extracellular]
   Genes: ABCC2 or ABCB11 or ABCC3 or ABCC4

585. Ursocholic acid transport via sodium cotransport (UCHOLt2)
   2 Na+ [extracellular] + Ursocholic acid; 3alpha,7beta,12alpha-Trihydroxy-5beta-cholan-24-oic acid; 3alpha,7beta,12alpha-Trihydroxy-5beta-cholanic acid; 7beta-Hydroxyisocholic acid; 7-Epicholic acid [extracellular] => 2 Na+ [cytosol] + Ursocholic acid; 3alpha,7beta,12alpha-Trihydroxy-5beta-cholan-24-oic acid; 3alpha,7beta,12alpha-Trihydroxy-5beta-cholanic acid; 7beta-Hydroxyisocholic acid; 7-Epicholic acid [cytosol]
   Genes: SLC10A1 or SLC10A2

586. Ursodeoxycholic acid 3-sulfate transport via bicarbonate countertransport (UDCA3St)
   HCO3- [cytosol] + Ursodeoxycholic acid 3-sulfate [extracellular] => HCO3- [extracellular] + Ursodeoxycholic acid 3-sulfate [cytosol]
   Genes: SLCO1B3 or SLCO1B1

587. Ursodeoxycholic acid 3-sulfate ABC bile acid transporter (UDCA3Sabc)
   ATP [cytosol] + H2O [cytosol] + Ursodeoxycholic acid 3-sulfate [cytosol] => ADP [cytosol] + H+ [cytosol] + Pi [cytosol] + Ursodeoxycholic acid 3-sulfate [extracellular]
   Genes: ABCC2 or ABCC3 or ABCC4 or ABCG2

588. Ursodeoxycholic acid transport via bicarbonate countertransport (UDCHOLt)
   HCO3- [cytosol] + ursodeoxycholate [extracellular] => HCO3- [extracellular] + ursodeoxycholate [cytosol]
   Genes: SLCO1B3 or SLCO1B1 or SLC51A or SLC51B

589. Bicarbonate Transport (Na/Hco3 1:2 Symport) (reversible) (2HCO3_NAt_REV)
   2 HCO3- [cytosol] + Na+ [cytosol] => 2 HCO3- [extracellular] + Na+ [extracellular]
   Genes: SLC4A4 or SLC4A5

590. Bicarbonate Transport (Cl-/Hco3- Exchange) (reversible) (HCO3_CLt_REV)
   chloride [extracellular] + HCO3- [cytosol] => chloride [cytosol] + HCO3- [extracellular]
   Genes: SLC4A1 or SLC4A9 or SLC4A3 or SLC4A2

591. Bicarbonate Transport (HCl/ (Hcl/NaHCO3 Exchange) (reversible) (NAHCO3_HCLt_REV)
   chloride [extracellular] + H+ [extracellular] + HCO3- [cytosol] + Na+ [cytosol] => chloride [cytosol] + H+ [cytosol] + HCO3- [extracellular] + Na+ [extracellular]
   Genes: SLC4A8 or SLC4A10

592. Bicarbonate Transport (Na/Hco3 Symport) (reversible) (HCO3_NAt_REV)
   HCO3- [cytosol] + Na+ [cytosol] => HCO3- [extracellular] + Na+ [extracellular]
   Genes: SLC4A7

593. Symport of Bicarbonate and Sodium (reversible) (3HCO3_NAt_REV)
   3 HCO3- [cytosol] + Na+ [cytosol] => 3 HCO3- [extracellular] + Na+ [extracellular]
   Genes: SLC4A4 or SLC4A5

594. Ursodeoxycholic acid transport via sodium cotransport (UDCHOLt2)
   2 Na+ [extracellular] + ursodeoxycholate [extracellular] => 2 Na+ [cytosol] + ursodeoxycholate [cytosol]
   Genes: SLC10A1 or SLC10A2

595. HMR_1082
   leukotriene C4 [cytosol] => leukotriene C4 [extracellular]
   Genes: ABCC1

596. Organic Anion Transporter 5 Utilized Transport (r2341)
   leukotriene C4 [extracellular] => leukotriene C4 [cytosol]
   Genes: SLC22A10

597. Organic Anion Transporter 5 Utilized Transport (reversible) (r2341_REV)
   leukotriene C4 [cytosol] => leukotriene C4 [extracellular]
   Genes: SLC22A10

598. taurohyocholic acid transport via sodium cotransport (THYOCHOLt2)
   2 Na+ [extracellular] + Taurohyocholic acid; N-(3alpha,6alpha,7alpha-Trihydroxy-5beta-cholan-24-oyl)taurine [extracellular] => 2 Na+ [cytosol] + Taurohyocholic acid; N-(3alpha,6alpha,7alpha-Trihydroxy-5beta-cholan-24-oyl)taurine [cytosol]
   Genes: SLC10A1 or SLC10A2

599. HMR_6531
   2 chloride [extracellular] + oxalate [cytosol] => 2 chloride [cytosol] + oxalate [extracellular]
   Genes: SLC26A6

600. HMR_8736
   oxalate [cytosol] + 2 sulfate [extracellular] => oxalate [extracellular] + 2 sulfate [cytosol]
   Genes: SLC26A6

601. HMR_6530
   chloride [extracellular] + 2 sulfate [cytosol] => chloride [cytosol] + 2 sulfate [extracellular]
   Genes: SLC26A6

602. HMR_7699
   2 Na+ [extracellular] + sulfate [extracellular] => 2 Na+ [cytosol] + sulfate [cytosol]
   Genes: SLC13A1 or SLC13A4

603. Transport of 5-Hydroxyindoleacetate (5HOXINDOAtr)
   sulfate [cytosol] + 5-hydroxyindoleacetate [extracellular] => 5-hydroxyindoleacetate [cytosol] + sulfate [extracellular]
   Genes: SLC4A1

604. Transport of 5-Hydroxyindoleacetate  (reversible) (5HOXINDOAtr_REV)
   5-hydroxyindoleacetate [cytosol] + sulfate [extracellular] => sulfate [cytosol] + 5-hydroxyindoleacetate [extracellular]
   Genes: SLC4A1

605. HMR_7700
   3 Na+ [extracellular] + sulfate [extracellular] => 3 Na+ [cytosol] + sulfate [cytosol]
   Genes: SLC13A1

606. HMR_9590
   2 H+ [extracellular] + sulfate [extracellular] => 2 H+ [cytosol] + sulfate [cytosol]
   Genes: SLC26A1 or SLC26A2

607. 3-dehydro-deoxycholic acid transport via sodium cotransport (3DHDCAt2)
   2 Na+ [extracellular] + 3-dehydro-Deoxycholate [extracellular] => 2 Na+ [cytosol] + 3-dehydro-Deoxycholate [cytosol]
   Genes: SLC10A1 or SLC10A2

608. 3-Dehydrocholic acid  transport via sodium cotransport (3DHCHOLt2)
   2 Na+ [extracellular] + 3-Dehydrocholic acid; 3oxo-7alpha,12alpha-Dihydroxy-5beta-cholan-24-oic acid [extracellular] => 2 Na+ [cytosol] + 3-Dehydrocholic acid; 3oxo-7alpha,12alpha-Dihydroxy-5beta-cholan-24-oic acid [cytosol]
   Genes: SLC10A1 or SLC10A2

609. 3-Dehydrochenodeoxycholic acid transport via sodium cotransport (3DHCDCHOLt2)
   2 Na+ [extracellular] + 3-Dehydrochenodeoxychollyc acid; 7oxo-3alpha-hydroxy-5beta-cholan-24-oic acid [extracellular] => 2 Na+ [cytosol] + 3-Dehydrochenodeoxychollyc acid; 7oxo-3alpha-hydroxy-5beta-cholan-24-oic acid [cytosol]
   Genes: SLC10A1 or SLC10A2

610. (reversible) (HMR_7684_REV)
   folate [extracellular] + hydroxide [cytosol] => folate [cytosol] + hydroxide [extracellular]
   Genes: SLC19A1

611. HMR_7682
   5-formyl-THF [cytosol] + hydroxide [extracellular] => 5-formyl-THF [extracellular] + hydroxide [cytosol]
   Genes: SLC19A1

612. 5-Formyltetrahydrofolate Transport via Anion Exchange (5FTHFt2)
   5-formyl-THF [extracellular] + H2O [cytosol] => 5-formyl-THF [cytosol] + H2O [extracellular]
   Genes: SLC19A1

613. 5-Formyltetrahydrofolate Transport via Anion Exchange (reversible) (5FTHFt2_REV)
   5-formyl-THF [cytosol] + H2O [extracellular] => 5-formyl-THF [extracellular] + H2O [cytosol]
   Genes: SLC19A1

614. (reversible) (HMR_7682_REV)
   5-formyl-THF [extracellular] + hydroxide [cytosol] => 5-formyl-THF [cytosol] + hydroxide [extracellular]
   Genes: SLC19A1

615. HMR_7683
   5-methyl-THF [cytosol] + hydroxide [extracellular] => 5-methyl-THF [extracellular] + hydroxide [cytosol]
   Genes: SLC19A1

616. 5-Methyltetrahydrofolate Transport via Receptor Binding And Protolysis (5MTHFt), EC 1.4.3.4
   5-methyl-THF [extracellular] => 5-methyl-THF [cytosol]
   Genes: FOLR1 or FOLR3

617. HMR_3916
   5-methyl-THF [cytosol] => 5-methyl-THF [extracellular]
   Genes: FOLR1 or FOLR3

618. 5-Methyltetrahydrofolate Transport via Anion Exchange (5MTHFt2)
   5-methyl-THF [extracellular] + H2O [cytosol] => 5-methyl-THF [cytosol] + H2O [extracellular]
   Genes: SLC19A1

619. 5-Methyltetrahydrofolate Transport via Receptor Binding And Protolysis (reversible) (5MTHFt_REV), EC 1.4.3.4
   5-methyl-THF [cytosol] => 5-methyl-THF [extracellular]
   Genes: FOLR1 or FOLR3

620. (reversible) (HMR_3916_REV)
   5-methyl-THF [extracellular] => 5-methyl-THF [cytosol]
   Genes: FOLR1 or FOLR3

621. 5-Methyltetrahydrofolate Transport via Anion Exchange (reversible) (5MTHFt2_REV)
   5-methyl-THF [cytosol] + H2O [extracellular] => 5-methyl-THF [extracellular] + H2O [cytosol]
   Genes: SLC19A1

622. (reversible) (HMR_7683_REV)
   5-methyl-THF [extracellular] + hydroxide [cytosol] => 5-methyl-THF [cytosol] + hydroxide [extracellular]
   Genes: SLC19A1

623. HMR_7685
   hydroxide [extracellular] + THF [cytosol] => hydroxide [cytosol] + THF [extracellular]
   Genes: SLC19A1

624. HMR_6533
   2 chloride [extracellular] + hydroxide [cytosol] => 2 chloride [cytosol] + hydroxide [extracellular]
   Genes: SLC26A6

625. HMR_7687
   3 hydroxide [extracellular] + thiamin-PPP [cytosol] => 3 hydroxide [cytosol] + thiamin-PPP [extracellular]
   Genes: SLC19A1

626. HMR_7686
   hydroxide [cytosol] + thiamin-P [extracellular] => hydroxide [extracellular] + thiamin-P [cytosol]
   Genes: SLC19A1

627. Transport of Trans-4-Coumarate, Extracellular (T4HCINNMte)
   4-coumarate [cytosol] + hydroxide [extracellular] => hydroxide [cytosol] + 4-coumarate [extracellular]
   Genes: SLC22A11

628. Transport of Trans-4-Coumarate, Extracellular (reversible) (T4HCINNMte_REV)
   hydroxide [cytosol] + 4-coumarate [extracellular] => 4-coumarate [cytosol] + hydroxide [extracellular]
   Genes: SLC22A11

629. (reversible) (HMR_7686_REV)
   hydroxide [extracellular] + thiamin-P [cytosol] => hydroxide [cytosol] + thiamin-P [extracellular]
   Genes: SLC19A1

630. Hydroxyprogesterone Transport, Antiport (APRGSTRNt1e)
   20alpha-hydroxy-4-pregnen-3-one [extracellular] + hydroxide [cytosol] => 20alpha-hydroxy-4-pregnen-3-one [cytosol] + hydroxide [extracellular]
   Genes: SLC19A1

631. Hydroxyprogesterone Transport, Antiport (reversible) (APRGSTRNt1e_REV)
   20alpha-hydroxy-4-pregnen-3-one [cytosol] + hydroxide [extracellular] => 20alpha-hydroxy-4-pregnen-3-one [extracellular] + hydroxide [cytosol]
   Genes: SLC19A1

632. Transport by Rfc into Extracellular Space (MLTHFte2)
   hydroxide [cytosol] + 5,10-methylene-THF [extracellular] => 5,10-methylene-THF [cytosol] + hydroxide [extracellular]
   Genes: SLC19A1

633. Transport by Rfc into Extracellular Space (reversible) (MLTHFte2_REV)
   5,10-methylene-THF [cytosol] + hydroxide [extracellular] => hydroxide [cytosol] + 5,10-methylene-THF [extracellular]
   Genes: SLC19A1

634. Transport by Pcet into Extracellular Space (MLTHFte)
   H+ [extracellular] + 5,10-methylene-THF [extracellular] => 5,10-methylene-THF [cytosol] + H+ [cytosol]
   Genes: SLC46A1

635. Transport by Folr into Extracellular Space (MLTHFte3), EC 3.6.3.44
   5,10-methylene-THF [extracellular] => 5,10-methylene-THF [cytosol]
   Genes: FOLR1 or FOLR3 or FOLR2

636. (reversible) (HMR_7685_REV)
   hydroxide [cytosol] + THF [extracellular] => hydroxide [extracellular] + THF [cytosol]
   Genes: SLC19A1

637. Tetrahydrofolate Transport via Anion Antiport (reversible) (THFt2_REV)
   H2O [extracellular] + THF [cytosol] => H2O [cytosol] + THF [extracellular]
   Genes: SLC19A1

638. Tetrahydrofolate Transport via Anion Antiport (THFt2)
   H2O [cytosol] + THF [extracellular] => H2O [extracellular] + THF [cytosol]
   Genes: SLC19A1

639. Thiamine Monophosphate Transport in via Anion Antiport (THMMPt4)
   H2O [cytosol] + thiamin-P [extracellular] => H2O [extracellular] + thiamin-P [cytosol]
   Genes: SLC19A1

640. Thiamine Monophosphate Transport in via Anion Antiport (reversible) (THMMPt4_REV)
   H2O [extracellular] + thiamin-P [cytosol] => H2O [cytosol] + thiamin-P [extracellular]
   Genes: SLC19A1

641. Organic Anion Transporter 5 Utilized Transport (r2369)
   prostaglandin I2 [extracellular] => prostaglandin I2 [cytosol]
   Genes: SLC22A10

642. Organic Anion Transporter 5 Utilized Transport (reversible) (r2369_REV)
   prostaglandin I2 [cytosol] => prostaglandin I2 [extracellular]
   Genes: SLC22A10

643. HMR_5445
   ATP [cytosol] + H2O [cytosol] + S-glutathionyl-ethacrynic acid [cytosol] => ADP [cytosol] + Pi [cytosol] + S-glutathionyl-ethacrynic acid [extracellular]
   Genes: ABCC5

644. Organic Anion Transporter 5 Utilized Transport (r2368)
   prostaglandin H2 [extracellular] => prostaglandin H2 [cytosol]
   Genes: SLC22A10

645. Organic Anion Transporter 5 Utilized Transport (reversible) (r2368_REV)
   prostaglandin H2 [cytosol] => prostaglandin H2 [extracellular]
   Genes: SLC22A10

646. Organic Anion Transporter 5 Utilized Transport (reversible) (r2367_REV)
   prostaglandin G2 [cytosol] => prostaglandin G2 [extracellular]
   Genes: SLC22A10

647. Organic Anion Transporter 5 Utilized Transport (r2367)
   prostaglandin G2 [extracellular] => prostaglandin G2 [cytosol]
   Genes: SLC22A10

648. Organic Anion Transporter 5 Utilized Transport (reversible) (r2366_REV)
   prostaglandin F2beta [cytosol] => prostaglandin F2beta [extracellular]
   Genes: SLC22A10

649. Organic Anion Transporter 5 Utilized Transport (r2366)
   prostaglandin F2beta [extracellular] => prostaglandin F2beta [cytosol]
   Genes: SLC22A10

650. Organic Anion Transporter 5 Utilized Transport (reversible) (r2365_REV)
   prostaglandin F1alpha [cytosol] => prostaglandin F1alpha [extracellular]
   Genes: SLC22A10

651. Organic Anion Transporter 5 Utilized Transport (r2365)
   prostaglandin F1alpha [extracellular] => prostaglandin F1alpha [cytosol]
   Genes: SLC22A10

652. Organic Anion Transporter 5 Utilized Transport (reversible) (r2364_REV)
   prostaglandin E3 [cytosol] => prostaglandin E3 [extracellular]
   Genes: SLC22A10

653. Organic Anion Transporter 5 Utilized Transport (r2364)
   prostaglandin E3 [extracellular] => prostaglandin E3 [cytosol]
   Genes: SLC22A10

654. Organic Anion Transporter 5 Utilized Transport (reversible) (r2362_REV)
   prostaglandin D3 [cytosol] => prostaglandin D3 [extracellular]
   Genes: SLC22A10

655. Organic Anion Transporter 5 Utilized Transport (r2362)
   prostaglandin D3 [extracellular] => prostaglandin D3 [cytosol]
   Genes: SLC22A10

656. HMR 9623 (HMR_9623)
   AKG [cytosol] + dehydroepiandrosterone sulfate [extracellular] => AKG [extracellular] + dehydroepiandrosterone sulfate [cytosol]
   Genes: SLC22A7 or SLC22A11

657. HMR_4933
   AKG [extracellular] + Na+ [extracellular] => AKG [cytosol] + Na+ [cytosol]
   Genes: SLC25A19

658. HMR_6014
   AKG [cytosol] + pyruvate [extracellular] => AKG [extracellular] + pyruvate [cytosol]
   Genes: SLC16A8 or SLC16A6 or SLC16A7 or SLC16A3 or SLC16A1 or SLC16A4 or SLC16A5

659. HMR_5992
   AKG [extracellular] + 3 Na+ [extracellular] => AKG [cytosol] + 3 Na+ [cytosol]
   Genes: SLC13A3

660. HMR_6022
   acetate [extracellular] + AKG [cytosol] => acetate [cytosol] + AKG [extracellular]
   Genes: SLC16A8 or SLC16A6 or SLC16A7 or SLC16A3 or SLC16A1 or SLC16A4 or SLC16A5

661. HMR_6001
   acetate [cytosol] + acetoacetate [extracellular] => acetate [extracellular] + acetoacetate [cytosol]
   Genes: SLC16A8 or SLC16A6 or SLC16A7 or SLC16A3 or SLC16A1 or SLC16A4 or SLC16A5

662. HMR_4935
   acetate [extracellular] + H+ [extracellular] => acetate [cytosol] + H+ [cytosol]
   Genes: SLC16A8 or SLC16A6 or SLC16A7 or SLC16A3 or SLC16A1 or SLC16A4 or SLC16A5

663. HMR_6015
   acetate [cytosol] + pyruvate [extracellular] => acetate [extracellular] + pyruvate [cytosol]
   Genes: SLC16A8 or SLC16A6 or SLC16A7 or SLC16A3 or SLC16A1 or SLC16A4 or SLC16A5

664. HMR_6008
   2-hydroxybutyrate [cytosol] + acetate [extracellular] => 2-hydroxybutyrate [extracellular] + acetate [cytosol]
   Genes: SLC16A8 or SLC16A6 or SLC16A7 or SLC16A3 or SLC16A1 or SLC16A4 or SLC16A5

665. HMR_6054
   (R)-3-hydroxybutanoate [cytosol] + 2-hydroxybutyrate [extracellular] => (R)-3-hydroxybutanoate [extracellular] + 2-hydroxybutyrate [cytosol]
   Genes: SLC16A8 or SLC16A6 or SLC16A7 or SLC16A3 or SLC16A1 or SLC16A4 or SLC16A5

666. HMR_5018
   (R)-3-hydroxybutanoate [extracellular] + H+ [extracellular] => (R)-3-hydroxybutanoate [cytosol] + H+ [cytosol]
   Genes: SLC16A8 or SLC16A6 or SLC16A7 or SLC16A3 or SLC16A1 or SLC16A4 or SLC16A5

667. HMR_6021
   (R)-3-hydroxybutanoate [cytosol] + pyruvate [extracellular] => (R)-3-hydroxybutanoate [extracellular] + pyruvate [cytosol]
   Genes: SLC16A8 or SLC16A6 or SLC16A7 or SLC16A3 or SLC16A1 or SLC16A4 or SLC16A5

668. Major Facilitator (Mfs) Tcdb:2.A.1.13.1 (r2133)
   (R)-3-hydroxybutanoate [extracellular] + 2-hydroxybutyrate [cytosol] => (R)-3-hydroxybutanoate [cytosol] + 2-hydroxybutyrate [extracellular]
   Genes: SLC16A1

669. HMR_6029
   (R)-3-hydroxybutanoate [cytosol] + AKG [extracellular] => (R)-3-hydroxybutanoate [extracellular] + AKG [cytosol]
   Genes: SLC16A8 or SLC16A6 or SLC16A7 or SLC16A3 or SLC16A1 or SLC16A4 or SLC16A5

670. (reversible) (HMR_6021_REV)
   (R)-3-hydroxybutanoate [extracellular] + pyruvate [cytosol] => (R)-3-hydroxybutanoate [cytosol] + pyruvate [extracellular]
   Genes: SLC16A8 or SLC16A6 or SLC16A7 or SLC16A3 or SLC16A1 or SLC16A4 or SLC16A5

671. HMR_6036
   (R)-3-hydroxybutanoate [cytosol] + acetate [extracellular] => (R)-3-hydroxybutanoate [extracellular] + acetate [cytosol]
   Genes: SLC16A8 or SLC16A6 or SLC16A7 or SLC16A3 or SLC16A1 or SLC16A4 or SLC16A5